Glyoxylate and dicarboxylate metabolism in an organism or community that the file does not name
Subsystem of Aliivibrio_sp_A17_bc61_testmultiplegenomes (TheMEMOLab/SalmonMicrobialGenomeAtlas_SMGA), a genome-scale metabolic model of an organism or community that the file does not name. It holds 7 reactions and 6 genes.

1. Formate Dehydrogenase (FDH), EC 1.2.1.2
   Formate + Nicotinamide adenine dinucleotide → Carbon dioxide + Nicotinamide adenine dinucleotide - reduced  (cytosol)
   Genes: Aliivibrio_sp._A17_bc61__testmultiplegenomes.RAST.CDS.1087

2. Glyoxylate synthase, reversible (GLXS)
   Coenzyme A + proton + L-malate ⇌ Acetyl-CoA + glyoxylate + Water  (cytosol)
   Genes: Aliivibrio_sp._A17_bc61__testmultiplegenomes.RAST.CDS.1750

3. Glyoxylate Oxidase (GLXO1)
   glyoxylate + Water + Nicotinamide adenine dinucleotide → 2 proton + Nicotinamide adenine dinucleotide - reduced + oxalate(2-)  (cytosol)
   Genes: Aliivibrio_sp._A17_bc61__testmultiplegenomes.RAST.CDS.1433

4. Glycolate dehydrogenase (NAD) (GLYCLTDx), EC 1.1.1.26, 1.1.1.29, 1.1.1.79
   glyoxylate + proton + Nicotinamide adenine dinucleotide - reduced → glycolate + Nicotinamide adenine dinucleotide  (cytosol)
   Genes: Aliivibrio_sp._A17_bc61__testmultiplegenomes.RAST.CDS.2149

5. Phosphoglycolate Phosphatase (PGLYCP), EC 3.1.3.18
   2-phosphonatoglycolate(3-) + Water → glycolate + hydrogenphosphate  (cytosol)
   Genes: Aliivibrio_sp._A17_bc61__testmultiplegenomes.RAST.CDS.2042

6. tartronate semialdehyde reductase irreversible (TRSAR)
   2-Hydroxy-3-oxopropanoate + proton + Nicotinamide adenine dinucleotide - reduced → D-glycerate + Nicotinamide adenine dinucleotide  (cytosol)
   Genes: Aliivibrio_sp._A17_bc61__testmultiplegenomes.RAST.CDS.4012

7. tartronate semialdehyde reductase, NADP (TRSARry)
   2-Hydroxy-3-oxopropanoate + proton + Nicotinamide adenine dinucleotide phosphate - reduced ⇌ D-glycerate + Nicotinamide adenine dinucleotide phosphate  (cytosol)
   Genes: Aliivibrio_sp._A17_bc61__testmultiplegenomes.RAST.CDS.4012

Genes: Aliivibrio_sp._A17_bc61__testmultiplegenomes.RAST.CDS.1087, Aliivibrio_sp._A17_bc61__testmultiplegenomes.RAST.CDS.1433, Aliivibrio_sp._A17_bc61__testmultiplegenomes.RAST.CDS.1750, Aliivibrio_sp._A17_bc61__testmultiplegenomes.RAST.CDS.2149, Aliivibrio_sp._A17_bc61__testmultiplegenomes.RAST.CDS.2042, Aliivibrio_sp._A17_bc61__testmultiplegenomes.RAST.CDS.4012